BiGGr 2067421_3: Citric Acid Cycle
Organism: Escherichia coli O25:H4 (genome 2067421.3)
12 reactions and 21 genes.
The model file names no subsystems; reactions are grouped by the subsystem or pathway that their identifiers have in BiGG, VMH, KEGG or MetaCyc, so a group may be only a fragment of its pathway.

reaction | equation | compartment | EC | gene rule | PMID
FRD3: fumarate reductase | 2-demethylmenaquinol-8 + fumarate(2-) → 2-demethylmenaquinone-8 + succinate(2-) | cytosol | 1.3.99.1 | MGNJPJKJ_04341 and MGNJPJKJ_04342 and MGNJPJKJ_04340 and MGNJPJKJ_04339 | -
SUCOAS: succinyl-CoA synthetase (ADP-forming) | ATP(4-) + coenzyme A(4-) + succinate(2-) ⇌ ADP(3-) + phosphate + succinyl-CoA(5-) | cytosol | 6.2.1.5 | MGNJPJKJ_03335 and MGNJPJKJ_03336 | -
FUM: fumarase | fumarate(2-) + H2O ⇌ (S)-malate(2-) | cytosol | 4.2.1.2 | MGNJPJKJ_02297 or MGNJPJKJ_04383 or MGNJPJKJ_02298 | -
MDH3: Malate dehydrogenase (menaquinone 8 as acceptor) | (S)-malate(2-) + menaquinone-8 → menaquinol-8 + oxaloacetate(2-) | cytosol | - | MGNJPJKJ_01597 | -
FRD2: fumarate reductase | fumarate(2-) + menaquinol-8 → menaquinone-8 + succinate(2-) | cytosol | - | MGNJPJKJ_04341 and MGNJPJKJ_04342 and MGNJPJKJ_04340 and MGNJPJKJ_04339 | -
CS: citrate synthase | acetyl-CoA(4-) + H2O + oxaloacetate(2-) → citrate(3-) + coenzyme A(4-) + hydron | cytosol | 2.3.3.1, 2.3.3.16, 2.3.3.3 | MGNJPJKJ_03344 | -
CITL: Citrate lyase | citrate(3-) → acetate + oxaloacetate(2-) | cytosol | 4.1.3.6 | MGNJPJKJ_03448 and MGNJPJKJ_03445 and MGNJPJKJ_03446 and MGNJPJKJ_03447 | -
AKGDH: 2-Oxogluterate dehydrogenase | 2-oxoglutarate(2-) + coenzyme A(4-) + NAD(1-) → CO2 + NADH(2-) + succinyl-CoA(5-) | cytosol | 1.2.1.52, 1.2.4.2, 1.8.1.4 | MGNJPJKJ_03337 and MGNJPJKJ_03931 and MGNJPJKJ_03338 | -
MDH2: Malate dehydrogenase (ubiquinone 8 as acceptor) | (S)-malate(2-) + ubiquinone-8 → oxaloacetate(2-) + ubiquinol-8 | cytosol | - | MGNJPJKJ_01597 | -
MOX: malate oxidase | (S)-malate(2-) + dioxygen → hydrogen peroxide + oxaloacetate(2-) | cytosol | 1.1.5.4 | - | -
ACONTb: aconitase (half-reaction B, Isocitrate hydro-lyase) | cis-aconitate(3-) + H2O ⇌ isocitrate(3-) | cytosol | 4.2.1.3 | MGNJPJKJ_03929 or MGNJPJKJ_02511 | -
ICDHyr: isocitrate dehydrogenase (NADP) | isocitrate(3-) + NADP(3-) ⇌ 2-oxoglutarate(2-) + CO2 + NADPH(4-) | cytosol | 1.1.1.42 | MGNJPJKJ_02742 | -

Genes: MGNJPJKJ_03344, MGNJPJKJ_02742, MGNJPJKJ_04341, MGNJPJKJ_04342, MGNJPJKJ_04340, MGNJPJKJ_04339, MGNJPJKJ_02297, MGNJPJKJ_04383, MGNJPJKJ_02298, MGNJPJKJ_03448, MGNJPJKJ_03445, MGNJPJKJ_03446, MGNJPJKJ_03447, MGNJPJKJ_03337, MGNJPJKJ_03931, MGNJPJKJ_03338, MGNJPJKJ_01597, MGNJPJKJ_03335, MGNJPJKJ_03336, MGNJPJKJ_03929, MGNJPJKJ_02511